Model Exported from COBRA Toolbox (emilpaulitz/PCM): MetaCyc:UTP and CTP de novo biosynthesis
Organism: an organism or community that the file does not name
3 reactions and 2 genes.

1. ATP:UDP phosphotransferase (R00156), EC 2.7.4.6
   Adenosine 5-triphosphate + Uridine diphosphate + 0.00284386 prot_G01245 => Adenosine 5-diphosphate + Uridine triphosphate  (chloroplast)
   Genes: ATSah_0_5G61460
   Rhea 25098, 25099; KEGG R00156; MetaNetX MNXR188501

2. ATP:UMP phosphotransferase (reversible) (R00158_REV), EC 2.7.4.14, 2.7.4.22
   Adenosine 5-diphosphate + Uridine diphosphate + 1.17539 prot_Q9LSA9 => Adenosine 5-triphosphate + Uridine 5-phosphate  (chloroplast)
   Genes: At3g18680
   Rhea 24400, 24401; KEGG R00158; MetaNetX MNXR188974

3. ATP:UMP phosphotransferase (R00158), EC 2.7.4.14, 2.7.4.22
   Adenosine 5-triphosphate + Uridine 5-phosphate + 1.17539 prot_Q9LSA9 => Adenosine 5-diphosphate + Uridine diphosphate  (chloroplast)
   Genes: At3g18680
   Rhea 24400, 24401; KEGG R00158; MetaNetX MNXR188974